One subsystem of 151 (SBRG/bigg_models), a genome-scale metabolic model of an organism or community that the file does not name: 19 reactions and 19 genes.

1. Aspartate kinase, EC 2.7.2.4
   L-Aspartate + ATP <=> ADP + 4-Phospho-L-aspartate  (cytosol)
   Genes: ECW_m0002 or ECW_m4297 or ECW_m4386

2. Aspartate-semialdehyde dehydrogenase, EC 1.2.1.11
   NADP+ + Phosphate + L-Aspartate 4-semialdehyde <=> 4-Phospho-L-aspartate + NADPH + H+  (cytosol)
   Genes: ECW_m3693

3. L-allo-threonine dehydrogenase, EC 1.1.1.381
   L-Allo-threonine + NADP+ <=> NADPH + L-2-Amino-3-oxobutanoate + H+  (cytosol)
   Genes: ECW_m1675

4. L-2-amino-3-oxobutanoate decarboxylation (spontaneous), EC 1.1.1.381
   H+ + L-2-Amino-3-oxobutanoate => Aminoacetone + CO2  (cytosol)
   Genes: none (spontaneous)

5. Aminopropanol dehydrogenase reversible, EC 1.1.1.75, 2.3.1.37
   NADH + Aminoacetone + H+ <=> NAD+ + 1-Aminopropan-2-ol  (cytosol)
   Genes: ECW_m4302

6. Homoserine dehydrogenase (NADPH), EC 1.1.1.3
   L-Homoserine + NADP+ <=> L-Aspartate 4-semialdehyde + NADPH + H+  (cytosol)
   Genes: ECW_m4297 or ECW_m0002

7. Dihydrodipicolinate synthase
   L-Aspartate 4-semialdehyde + Pyruvate => 2 H2O + H+ + 2,3-Dihydrodipicolinate  (cytosol)
   Genes: ECW_m2701

8. Dihydrodipicolinate reductase (NADPH), EC 1.3.1.26
   2,3-Dihydrodipicolinate + NADPH + H+ => 2,3,4,5-Tetrahydrodipicolinate + NADP+  (cytosol)
   Genes: ECW_m0030

9. Tetrahydrodipicolinate succinylase, EC 2.3.1.117
   2,3,4,5-Tetrahydrodipicolinate + H2O + Succinyl-CoA => CoA + N-Succinyl-2-L-amino-6-oxoheptanedioate  (cytosol)
   Genes: ECW_m0161

10. Succinyldiaminopimelate transaminase, EC 2.6.1.17
   N-Succinyl-LL-2,6-diaminoheptanedioate + 2-Oxoglutarate <=> L-Glutamate + N-Succinyl-2-L-amino-6-oxoheptanedioate  (cytosol)
   Genes: ECW_m3615

11. Homoserine kinase, EC 2.7.1.39
   ATP + L-Homoserine => O-Phospho-L-homoserine + ADP + H+  (cytosol)
   Genes: ECW_m0003

12. Threonine synthase, EC 4.2.3.1
   H2O + O-Phospho-L-homoserine => Phosphate + L-Threonine  (cytosol)
   Genes: ECW_m0004

13. THRAi
   L-Threonine => Glycine + Acetaldehyde  (cytosol)
   Genes: ECW_m2777 or ECW_m0979

14. Phospho-L-threonine phosphatase (periplasmic), EC 3.1.3
   L-Threonine O-3-phosphate + H2O => L-Threonine + Phosphate  (periplasm)
   Genes: ECW_m4420

15. Succinyl-diaminopimelate desuccinylase, EC 3.5.1.18
   H2O + N-Succinyl-LL-2,6-diaminoheptanedioate => LL-2,6-Diaminoheptanedioate + Succinate  (cytosol)
   Genes: ECW_m2691

16. Diaminopimelate epimerase, EC 5.1.1.7
   LL-2,6-Diaminoheptanedioate <=> meso-2,6-Diaminoheptanedioate  (cytosol)
   Genes: ECW_m4110

17. Diaminopimelate decarboxylase, EC 4.1.1.20
   H+ + meso-2,6-Diaminoheptanedioate => L-Lysine + CO2  (cytosol)
   Genes: ECW_m3083

18. Lysine decarboxylase, EC 4.1.1.18
   L-Lysine + H+ => CO2 + 1,5-Diaminopentane  (cytosol)
   Genes: ECW_m0182

19. THRA2i
   L-Allo-threonine => Glycine + Acetaldehyde  (cytosol)
   Genes: ECW_m2777 or ECW_m0979

Genes: ECW_m4302, ECW_m3693, ECW_m0002, ECW_m4297, ECW_m4386, ECW_m1675, ECW_m3083, ECW_m4110, ECW_m0030, ECW_m2701, ECW_m0003, ECW_m0182, ECW_m4420, ECW_m2691, ECW_m3615, ECW_m0161, ECW_m2777, ECW_m0979, ECW_m0004

Subsystem: Threonine and Lysine Metabolism